Pathway: Arabinogalactan biosynthesis - Mycobacterium - Rhodococcus sp. DK17
KEGG pathway rhdk00572
Organism: Rhodococcus sp. DK17 (Prokaryotes > Bacteria > Actinomycetota > Rhodococcus)
Projected from a reference pathway through KEGG orthologs, so not all of it need apply to this organism.
Only part of this genome's gene assignments is listed here.
Class: Metabolism > Glycan biosynthesis and metabolism

Just like lipoarabinomannan (map00571), arabinogalactan (AG) is a major heteropolysaccharide found on the mycobacterium cell wall. AG consists of a linear galactan chain of galactofuranosyl (Galf) residues covalently connected to peptidoglycan (PG), with branches of three similar arabinan chains comprising arabinofuranosyl (Araf) residues. The non-reducing ends of arabinans are often covalently attached to the long fatty acids of mycolic acids. Thus, the covalently linked network of PG and mycolylated AG, termed the mycolyl-arabinogalactan-peptidoglycan (mAGP) complex, forms an exceptionally robust cell wall and provides a permeability barrier to antibiotics.

## Reactions
  Glycolipid 4 => Glycolipid 5. UDP-alpha-D-galactofuranose + Glycolipid 4 <=> UDP + Glycolipid 5 (R12080, EC 2.4.1.288). Catalysed by galactofuranosylgalactofuranosylrhamnosyl-N-acetylglucosaminyl-diphospho-decaprenol beta-1,5/1,6-galactofuranosyltransferase: PST05_20980.
